Shigella flexneri 2a str. 2457T_GCF_000007405.1.seed (wupeng1998/PEAR): Pyruvate metabolism
Organism: Shigella flexneri 2a str. 2457T
12 reactions and 18 genes.
The model file names no subsystems; reactions are grouped by the subsystem or pathway that their identifiers have in BiGG, VMH, KEGG or MetaCyc, so a group may be only a fragment of its pathway.

- Phosphate + Oxaloacetate + H+ <-> H2O + CO2 + Phosphoenolpyruvate in the cytosol. phosphate:oxaloacetate carboxy-lyase (adding phosphate;phosphoenolpyruvate-forming) (EC 4.1.1.31), encoded by WP_001005601.1.
- H2O + NAD + L-Lactaldehyde <-> NADH + 2 H+ + L-Lactate in the cytosol. (S)-lactaldehyde:NAD+ oxidoreductase (EC 1.2.1.-, 1.2.1.21, 1.2.1.22), encoded by WP_001614076.1 or WP_000115920.1.
- 2 Cytochrome c3+ + L-Lactate <-> Pyruvate + 2 H+ + 2 Cytochrome c2+ in the cytosol. (S)-Lactate:ferricytochrome-c 2-oxidoreductase (EC 1.1.2.3), encoded by WP_000586964.1.
- H2O + ATP + Pyruvate -> Phosphate + AMP + Phosphoenolpyruvate + 3 H+ in the cytosol. ATP:pyruvate,water phosphotransferase (EC 2.7.9.2), encoded by WP_000069384.1.
- NAD + D-Lactate <-> NADH + Pyruvate + H+ in the cytosol. (R)-Lactate:NAD+ oxidoreductase (EC 1.1.1.28), encoded by WP_000097356.1 or WP_000762218.1.
- H2O + Acetylphosphate -> Phosphate + Acetate + H+ in the cytosol. Acetyl phosphate phosphohydrolase (EC 3.6.1.7), encoded by WP_001107668.1 or WP_000034173.1.
- H2O + (R)-S-Lactoylglutathione -> GSH + H+ + D-Lactate in the cytosol. (R)-S-Lactoylglutathione hydrolase (EC 3.1.2.6), encoded by WP_001052754.1.
- (R)-S-Lactoylglutathione <-> GSH + 2-Oxopropanal in the cytosol. (R)-S-Lactoylglutathione methylglyoxal-lyase (isomerizing) (EC 4.4.1.5), encoded by WP_001237796.1.
- Acetyl-CoA + Formate -> CoA + Pyruvate in the cytosol. Acetyl-CoA:formate C-acetyltransferase (EC 2.3.1.54), encoded by WP_001292813.1 or WP_000861753.1 or WP_000184806.1 or WP_000209313.1.
- H2O + Acetyl-CoA + Glyoxalate -> CoA + H+ + L-Malate in the cytosol. acetyl-CoA:glyoxylate C-acetyltransferase (thioester-hydrolysing, carboxymethyl-forming) (EC 2.3.3.9, 4.1.3.2), encoded by WP_000084122.1.
- NAD + L-Malate -> NADH + CO2 + Pyruvate in the cytosol. (S)-malate:NAD+ oxidoreductase (decarboxylating) (EC 1.1.1.38, 1.1.1.39), encoded by WP_000433464.1.
- NADP + L-Malate -> NADPH + CO2 + Pyruvate in the cytosol. (S)-Malate:NADP+ oxidoreductase(oxaloacetate-decarboxylating) (EC 1.1.1.40), encoded by WP_000342656.1.

Genes: WP_000069384.1, WP_001005601.1, WP_000097356.1, WP_000762218.1, WP_000586964.1, WP_001614076.1, WP_000115920.1, WP_000433464.1, WP_001107668.1, WP_000034173.1, WP_000342656.1, WP_001052754.1, WP_001292813.1, WP_000861753.1, WP_000184806.1, WP_000209313.1, WP_000084122.1, WP_001237796.1